A KEGG organism pathway
Organism: Brucella abortus bv. 2 86/8/59 (Prokaryotes > Bacteria > Alphaproteobacteria > Brucella)
Derived from the reference map by orthology, which does not show that the pathway is active here.

Reaction sequence 1
(1) ADP => dADP. dADP + Thioredoxin disulfide + H2O <=> Thioredoxin + ADP (R02017, EC 1.17.4.1). Catalysed by ribonucleoside-diphosphate reductase alpha chain: DK55_1048, DK55_2837; ribonucleoside-diphosphate reductase beta chain: DK55_2836.
(2) dADP <=> dATP. ATP + dADP <=> ADP + dATP (R01137, EC 2.7.4.6). Catalysed by nucleoside-diphosphate kinase: DK55_714.
(3) New starting compound: GDP => dGDP. dGDP + Thioredoxin disulfide + H2O <=> GDP + Thioredoxin (R02019, EC 1.17.4.1). Catalysed by ribonucleoside-diphosphate reductase alpha chain: DK55_1048, DK55_2837; ribonucleoside-diphosphate reductase beta chain: DK55_2836.
(4) dGDP <=> dGTP. ATP + dGDP <=> ADP + dGTP (R01857, EC 2.7.4.6). Catalysed by nucleoside-diphosphate kinase: DK55_714.
(5) New starting compound: CDP => dCDP. dCDP + Thioredoxin disulfide + H2O <=> Thioredoxin + CDP (R02024, EC 1.17.4.1). Catalysed by ribonucleoside-diphosphate reductase alpha chain: DK55_1048, DK55_2837; ribonucleoside-diphosphate reductase beta chain: DK55_2836.
(6) dCDP <=> dCTP. ATP + dCDP <=> ADP + dCTP (R02326, EC 2.7.4.6). Catalysed by nucleoside-diphosphate kinase: DK55_714.
(7) New starting compound: UDP <=> dUDP. dUDP + Thioredoxin disulfide + H2O <=> Thioredoxin + UDP (R02018, EC 1.17.4.1). Catalysed by ribonucleoside-diphosphate reductase alpha chain: DK55_1048, DK55_2837; ribonucleoside-diphosphate reductase beta chain: DK55_2836.
(8) dUDP <=> dUTP. ATP + dUDP <=> ADP + dUTP (R02331, EC 2.7.4.6). Catalysed by nucleoside-diphosphate kinase: DK55_714.

Reaction sequence 2
(1) UDP <=> dUDP. Reaction R02018 (DK55_1048, DK55_2837, DK55_2836), as in step 7 of reaction sequence 1.
(2) dUDP <=> dUTP. Reaction R02331 (DK55_714), as in step 8 of reaction sequence 1.
(3) dUTP => dUMP. dUTP + H2O <=> dUMP + Diphosphate (R02100, EC 3.6.1.23). Catalysed by dUTP diphosphatase: dut (DK55_1643).
(4) dUMP => dTMP. dUMP + 5,10-Methylenetetrahydrofolate <=> Dihydrofolate + dTMP (R02101, EC 2.1.1.45). Catalysed by thymidylate synthase: thyA (DK55_1385).
(5) dTMP => dTDP. ATP + dTMP <=> ADP + dTDP (R02094, EC 2.7.4.9). Catalysed by dTMP kinase: tmk (DK55_1000).
(6) dTDP <=> dTTP. ATP + dTDP <=> ADP + dTTP (R02093, EC 2.7.4.6). Catalysed by nucleoside-diphosphate kinase: DK55_714.

Reaction sequence 3
(1) IMP => Xanthosine 5'-phosphate. IMP + NAD+ + H2O <=> Xanthosine 5'-phosphate + NADH + H+ (R01130, EC 1.1.1.205). Catalysed by IMP dehydrogenase: guaB (DK55_2807).
(2) Xanthosine 5'-phosphate => GMP. ATP + Xanthosine 5'-phosphate + Ammonia <=> AMP + Diphosphate + GMP (R01230, EC 6.3.5.2). Catalysed by GMP synthase (glutamine-hydrolysing): guaA (DK55_2798). Alternatively: ATP + Xanthosine 5'-phosphate + L-Glutamine + H2O <=> AMP + Diphosphate + GMP + L-Glutamate (R01231, EC 6.3.5.2). Catalysed by GMP synthase (glutamine-hydrolysing): guaA.
(3) GMP <=> GDP. ATP + GMP <=> ADP + GDP (R00332, EC 2.7.4.8). Catalysed by guanylate kinase: gmk (DK55_496).
(4) GDP <=> GTP. ATP + GDP <=> ADP + GTP (R00330, EC 2.7.4.6). Catalysed by nucleoside-diphosphate kinase: DK55_714.

Reaction sequence 4
(1) UMP <=> UDP. ATP + UMP <=> ADP + UDP (R00158, EC 2.7.4.22). Catalysed by uridylate kinase: pyrH (DK55_1164).
(2) UDP <=> UTP. ATP + UDP <=> ADP + UTP (R00156, EC 2.7.4.6). Catalysed by nucleoside-diphosphate kinase: DK55_714.
(3) UTP => CTP. ATP + UTP + Ammonia <=> ADP + Orthophosphate + CTP (R00571, EC 6.3.4.2). Catalysed by CTP synthase: pyrG (DK55_1141). Alternatively: ATP + UTP + L-Glutamine + H2O <=> ADP + Orthophosphate + CTP + L-Glutamate (R00573, EC 6.3.4.2). Catalysed by CTP synthase: pyrG.
(4) CTP <=> CDP. ATP + CDP <=> ADP + CTP (R00570, EC 2.7.4.6). Catalysed by nucleoside-diphosphate kinase: DK55_714.

Reaction sequence 5 (genes listed for only part of it)
(1) AMP => IMP. Reaction R00181. No gene is listed for this step.
(2) IMP => Inosine. IMP + H2O <=> Inosine + Orthophosphate (R01126, EC 3.1.3.5). Catalysed by 5'/3'-nucleotidase: surE (DK55_896).
(3) From the substrate of step 1: AMP => Adenosine. AMP + H2O <=> Adenosine + Orthophosphate (R00183, EC 3.1.3.5). Catalysed by 5'/3'-nucleotidase: surE.
(4) Adenosine => Inosine. Adenosine + H2O <=> Inosine + Ammonia (R01560, EC 3.5.4.4). Catalysed by purine-nucleoside/S-methyl-5'-thioadenosine phosphorylase / adenosine deaminase: DK55_1503.
(5) Inosine <=> Hypoxanthine. Inosine + Orthophosphate <=> Hypoxanthine + alpha-D-Ribose 1-phosphate (R01863, EC 2.4.2.1). Catalysed by purine-nucleoside/S-methyl-5'-thioadenosine phosphorylase / adenosine deaminase: DK55_1503.
(6) Hypoxanthine => Xanthine. Hypoxanthine + NAD+ + H2O <=> Xanthine + NADH + H+ (R01768, EC 1.17.1.4). Catalysed by xanthine dehydrogenase small subunit: xdhA (DK55_394); xanthine dehydrogenase large subunit: xdhB (DK55_395).
(7) Xanthine => Urate. Xanthine + NAD+ + H2O <=> Urate + NADH + H+ (R02103, EC 1.17.1.4). Catalysed by xanthine dehydrogenase small subunit: xdhA; xanthine dehydrogenase large subunit: xdhB.

Reaction sequence 6
(1) IMP => N6-(1,2-Dicarboxyethyl)-AMP. GTP + IMP + L-Aspartate <=> GDP + Orthophosphate + N6-(1,2-Dicarboxyethyl)-AMP (R01135, EC 6.3.4.4). Catalysed by adenylosuccinate synthase: purA (DK55_1650).
(2) N6-(1,2-Dicarboxyethyl)-AMP => AMP. N6-(1,2-Dicarboxyethyl)-AMP <=> Fumarate + AMP (R01083, EC 4.3.2.2). Catalysed by adenylosuccinate lyase: purB (DK55_861).
(3) AMP <=> ADP. ATP + AMP <=> 2 ADP (R00127, EC 2.7.4.3). Catalysed by adenylate kinase: DK55_1211, DK55_743.
(4) ADP <=> ATP. ATP + NDP <=> ADP + Nucleoside triphosphate (R00331, EC 2.7.4.6). Catalysed by nucleoside-diphosphate kinase: DK55_714.

Reaction sequence 7
(1) GMP => Guanosine. GMP + H2O <=> Guanosine + Orthophosphate (R01227, EC 3.1.3.5). Catalysed by 5'/3'-nucleotidase: surE.
(2) Guanosine <=> Guanine. Guanosine + Orthophosphate <=> Guanine + alpha-D-Ribose 1-phosphate (R02147, EC 2.4.2.1). Catalysed by purine-nucleoside/S-methyl-5'-thioadenosine phosphorylase / adenosine deaminase: DK55_1503.
(3) Guanine => Xanthine. Guanine + H2O <=> Xanthine + Ammonia (R01676, EC 3.5.4.3). Catalysed by guanine deaminase: guaD (DK55_399).
(4) Xanthine => Urate. Reaction R02103 (xdhA, xdhB), as in step 7 of reaction sequence 5.

Further reactions
- AMP => Adenine. AMP + H2O <=> Adenine + D-Ribose 5-phosphate (R00182, EC 3.2.2.4). Catalysed by AMP nucleosidase: amn (DK55_650).
- Adenine <=> AMP. AMP + Diphosphate <=> Adenine + 5-Phospho-alpha-D-ribose 1-diphosphate (R00190, EC 2.4.2.7). Catalysed by adenine phosphoribosyltransferase: apt (DK55_1513).
- Adenine => Hypoxanthine. Adenine + H2O <=> Hypoxanthine + Ammonia (R01244, EC 3.5.4.2). Catalysed by adenine deaminase: ade (DK55_2559).
- Hypoxanthine => IMP. IMP + Diphosphate <=> Hypoxanthine + 5-Phospho-alpha-D-ribose 1-diphosphate (R01132, EC 2.4.2.8). Catalysed by hypoxanthine phosphoribosyltransferase: hpt (DK55_1921).
- dGTP => Deoxyguanosine. dGTP + H2O <=> Deoxyguanosine + Triphosphate (R01856, EC 3.1.5.1). Catalysed by dGTPase: dgt (DK55_886).
- dGMP => Deoxyguanosine. dGMP + H2O <=> Deoxyguanosine + Orthophosphate (R01968, EC 3.1.3.5, 3.1.3.89). Catalysed by 5'/3'-nucleotidase: surE; 5'-nucleotidase: DK55_686.
- Guanine => GMP. GMP + Diphosphate <=> Guanine + 5-Phospho-alpha-D-ribose 1-diphosphate (R01229, EC 2.4.2.22, 2.4.2.8). Catalysed by hypoxanthine phosphoribosyltransferase: hpt; xanthine phosphoribosyltransferase: DK55_1050.
- dGMP <=> dGDP. ATP + dGMP <=> ADP + dGDP (R02090, EC 2.7.4.8). Catalysed by guanylate kinase: gmk.
- Uracil => UMP. UMP + Diphosphate <=> Uracil + 5-Phospho-alpha-D-ribose 1-diphosphate (R00966, EC 2.4.2.9). Catalysed by uracil phosphoribosyltransferase: upp (DK55_2969).
- UMP => Uridine. UMP + H2O <=> Uridine + Orthophosphate (R00963, EC 3.1.3.5). Catalysed by 5'/3'-nucleotidase: surE.
- CMP => Cytidine. CMP + H2O <=> Cytidine + Orthophosphate (R00511, EC 3.1.3.5). Catalysed by 5'/3'-nucleotidase: surE.
- CMP <=> CDP. ATP + CMP <=> ADP + CDP (R00512, EC 2.7.4.25). Catalysed by CMP/dCMP kinase: cmk (DK55_48).
- dUMP => dUDP. ATP + dUMP <=> ADP + dUDP (R02098, EC 2.7.4.9). Catalysed by dTMP kinase: tmk.
- dUMP => Deoxyuridine. dUMP + H2O <=> Deoxyuridine + Orthophosphate (R02102, EC 3.1.3.5, 3.1.3.89). Catalysed by 5'/3'-nucleotidase: surE; 5'-nucleotidase: DK55_686.
- dCMP => Deoxycytidine. dCMP + H2O <=> Deoxycytidine + Orthophosphate (R01664, EC 3.1.3.5, 3.1.3.89). Catalysed by 5'/3'-nucleotidase: surE; 5'-nucleotidase: DK55_686.
- dCMP <=> dCDP. ATP + dCMP <=> ADP + dCDP (R01665, EC 2.7.4.25). Catalysed by CMP/dCMP kinase: cmk.
- dCTP => dUTP. dCTP + H2O <=> dUTP + Ammonia (R02325, EC 3.5.4.13). Catalysed by dCTP deaminase: DK55_355.
- dTMP => Thymidine. dTMP + H2O <=> Thymidine + Orthophosphate (R01569, EC 3.1.3.5, 3.1.3.89). Catalysed by 5'/3'-nucleotidase: surE; 5'-nucleotidase: DK55_686.
- dTTP => dTMP. dTTP + H2O <=> dTMP + Diphosphate (R11323, EC 3.6.1.9, 3.6.1.-). Catalysed by nucleoside triphosphate diphosphatase: DK55_1072; nucleoside triphosphate pyrophosphatase: maf (DK55_2002), maf (DK55_299).
- Adenosine <=> Adenine. Adenosine + Orthophosphate <=> Adenine + alpha-D-Ribose 1-phosphate (R01561, EC 2.4.2.1). Catalysed by purine-nucleoside/S-methyl-5'-thioadenosine phosphorylase / adenosine deaminase: DK55_1503.
- Xanthine => Xanthosine 5'-phosphate. Xanthosine 5'-phosphate + Diphosphate <=> Xanthine + 5-Phospho-alpha-D-ribose 1-diphosphate (R02142, EC 2.4.2.22, 2.4.2.8). Catalysed by hypoxanthine phosphoribosyltransferase: hpt; xanthine phosphoribosyltransferase: DK55_1050.
- Xanthosine 5'-phosphate => Xanthosine. Xanthosine 5'-phosphate + H2O <=> Xanthosine + Orthophosphate (R02719, EC 3.1.3.5). Catalysed by 5'/3'-nucleotidase: surE.
- ATP => AMP. ATP + H2O <=> AMP + Diphosphate (R00087, EC 3.6.1.9). Catalysed by nucleoside triphosphate diphosphatase: DK55_1072.
- GTP => GMP. GTP + H2O <=> GMP + Diphosphate (R00426, EC 3.6.1.9). Catalysed by nucleoside triphosphate diphosphatase: DK55_1072.
- UTP => UMP. UTP + H2O <=> UMP + Diphosphate (R00662, EC 3.6.1.9, 3.6.1.-). Catalysed by nucleoside triphosphate diphosphatase: DK55_1072; nucleoside triphosphate pyrophosphatase: maf.
- CTP => CMP. CTP + H2O <=> CMP + Diphosphate (R00515, EC 3.6.1.9, 3.6.1.-). Catalysed by nucleoside triphosphate diphosphatase: DK55_1072; nucleoside triphosphate pyrophosphatase: maf.
- XTP => Xanthosine 5'-phosphate. XTP + H2O <=> Xanthosine 5'-phosphate + Diphosphate (R02720, EC 3.6.1.66). Catalysed by XTP/dITP diphosphohydrolase: rdgB (DK55_190).
- dIDP <=> dITP. ATP + dIDP <=> ADP + dITP (R03530, EC 2.7.4.6). Catalysed by nucleoside-diphosphate kinase: DK55_714.
- dITP => 2'-Deoxyinosine 5'-phosphate. dITP + H2O <=> 2'-Deoxyinosine 5'-phosphate + Diphosphate (R03531, EC 3.6.1.66). Catalysed by XTP/dITP diphosphohydrolase: rdgB.
- 2'-Deoxyinosine 5'-phosphate => Deoxyinosine. 2'-Deoxyinosine 5'-phosphate + H2O <=> Deoxyinosine + Orthophosphate (R12958, EC 3.1.3.5, 3.1.3.89). Catalysed by 5'/3'-nucleotidase: surE; 5'-nucleotidase: DK55_686.
- IDP <=> ITP. ATP + IDP <=> ADP + ITP (R00722, EC 2.7.4.6). Catalysed by nucleoside-diphosphate kinase: DK55_714.
- dAMP <=> dADP. ATP + dAMP <=> ADP + dADP (R01547, EC 2.7.4.3). Catalysed by adenylate kinase: DK55_1211, DK55_743.
- dAMP => Deoxyadenosine. dAMP + H2O <=> Deoxyadenosine + Orthophosphate (R02088, EC 3.1.3.5, 3.1.3.89). Catalysed by 5'/3'-nucleotidase: surE; 5'-nucleotidase: DK55_686.

Name of this pathway: Nucleotide metabolism - Brucella abortus bv. 2 86/8/59
KEGG pathway babo01232
Class: Pathway map

Modules complete in this genome
- Adenine ribonucleotide biosynthesis, IMP => ADP,ATP (M00049)
- Guanine ribonucleotide biosynthesis, IMP => GDP,GTP (M00050)
- Pyrimidine ribonucleotide biosynthesis, UMP => UDP/UTP,CDP/CTP (M00052)
- Deoxyribonucleotide biosynthesis, ADP/GDP/CDP/UDP => dATP/dGTP/dCTP/dUTP (M00053)
- Pyrimidine deoxyribonucleotide biosynthesis, UDP => dTTP (M00938)
- Guanine ribonucleotide degradation, GMP => Urate (M00959)
- Adenine ribonucleotide degradation, AMP => Urate (M00958)
